One subsystem of AGORA2 Streptococcus agalactiae BSU92, a genome-scale metabolic model of Streptococcus agalactiae BSU92, version 2.01: 16 reactions and 25 genes.

1. ATP:erythritol 4-phosphotransferase
   ATP + Erythritol ⇌ ADP + D-Erythritol 4-phosphate  (cytosol)
   Genes: glpK or SAG0108_RS118225

2. Fructose-2, 6-Bisphosphate 2-Phosphatase, EC 3.1.3.46
   beta-D-fructofuranose 2,6-bisphosphate(4-) + Water → D-Fructose 6-phosphate + hydrogenphosphate  (cytosol)
   Genes: SAG0108_RS119360

3. ADP:D-fructose-6-phosphate 1-phosphotransferase
   ADP + D-Fructose 6-phosphate ⇌ AMP + D-Fructose 1,6-bisphosphate + proton  (cytosol)
   Genes: SAG0108_RS115095 or WP_000065863.1

4. ITP:D-fructose-6-phosphate 1-phosphotransferase
   D-Fructose 6-phosphate + ITP(3-) ⇌ D-Fructose 1,6-bisphosphate + proton + IDP(3-)  (cytosol)
   Genes: SAG0108_RS114175

5. D-Fructose-6-phosphate D-erythrose-4-phosphate-lyase, EC 4.1.2.22
   D-Fructose 6-phosphate + hydrogenphosphate → Acetyl phosphate + D-Erythrose 4-phosphate + Water  (cytosol)
   Genes: SAG0108_RS114045

6. Mannose-6-Phosphate Isomerase, EC 5.3.1.8
   D-Mannose 6-phosphate ⇌ D-Fructose 6-phosphate  (cytosol)
   Genes: WP_001294263.1 or SAG0108_RS113465 or SAG0108_RS113295

7. UTP:D-Fructose-6-Phosphate 1-Phosphotransferase
   D-Fructose 6-phosphate + UTP → D-Fructose 1,6-bisphosphate + proton + UDP  (cytosol)
   Genes: SAG0108_RS114175

8. Fucokinase, EC 2.7.1.52
   ATP + L-fucose → ADP + L-Fucose 1-phosphate + proton  (cytosol)
   Genes: SAG0108_RS119430 or WP_000640758.1

9. Rhamnulose-1-phosphate aldolase, EC 4.1.2.19
   L-Rhamnulose 1-phosphate ⇌ Dihydroxyacetone phosphate + (S)-lactaldehyde  (cytosol)
   Genes: SAG0108_RS114045

10. D-Fructose 1-Phosphate D-Glyceraldehyde-3-Phosphate-Lyase, EC 4.1.2.13
   D-Fructose 1-phosphate ⇌ Dihydroxyacetone phosphate + D-Glyceraldehyde  (cytosol)
   Genes: SAG0108_RS115135

11. Triokinase, EC 2.7.1.28
   ATP + D-Glyceraldehyde → ADP + Glyceraldehyde 3-phosphate + proton  (cytosol)
   Genes: SAG0108_RS0110920 or SAG0108_RS111590 or SAG0108_RS115940 or SAG0108_RS117020 or WP_000869908.1

12. salicylaldehyde:NAD+ oxidoreductase
   Water + Nicotinamide adenine dinucleotide + Salicylaldehyde ⇌ 2 proton + Nicotinamide adenine dinucleotide - reduced + Salicylic acid, o-Hydroxybenzoic acid  (cytosol)
   Genes: WP_000542448.1 or SAG0108_RS111690

13. xylose isomerase, EC 5.3.1.5
   D-glucose ⇌ D-Fructose  (cytosol)
   Genes: SAG0108_RS116945 or QOR44_RS02235

14. Hexokinase (D-Fructose:ATP), EC 2.7.1.1, 2.7.1.4
   ATP + D-Fructose → ADP + D-Fructose 6-phosphate + proton  (cytosol)
   Genes: scrK or SAG0108_RS113470

15. Ketohexokinase, EC 2.7.1.3
   ATP + D-Fructose → ADP + D-Fructose 1-phosphate + proton  (cytosol)
   Genes: SAG0108_RS115325

16. UTP:D-Tagatose 6-phosphate 1-phosphotransferase
   D-Tagatose 6-phosphate + UTP ⇌ proton + D-Tagatose 1,6-biphosphate + UDP  (cytosol)
   Genes: SAG0108_RS114175

Genes: SAG0108_RS115095, WP_000065863.1, glpK, SAG0108_RS118225, SAG0108_RS114045, SAG0108_RS115135, SAG0108_RS119360, SAG0108_RS119430, WP_000640758.1, scrK, SAG0108_RS113470, SAG0108_RS114175, SAG0108_RS115325, WP_001294263.1, SAG0108_RS113465, SAG0108_RS113295, WP_000542448.1, SAG0108_RS111690, SAG0108_RS0110920, SAG0108_RS111590, SAG0108_RS115940, SAG0108_RS117020, WP_000869908.1, SAG0108_RS116945, QOR44_RS02235

Subsystem: Fructose and mannose metabolism